# Cardiolipin Biosynthesis CL(18:0/18:0/22:6(4Z,7Z,10Z,13Z,16Z,19Z)/18:1(9Z)) (SMP0069542, PW070555)

Organism: Mus musculus
Category: Metabolic

## Steps
1. NADH + Dihydroxyacetone phosphate + Hydrogen Ion => NAD + Glycerol 3-phosphate; catalyst: Glycerol-3-phosphate dehydrogenase [NAD(+)], cytoplasmic (Gpd1)
2. Stearoyl-CoA + Glycerol 3-phosphate => Coenzyme A + LPA(18:0/0:0); catalyst: Glycerol-3-phosphate acyltransferase 1, mitochondrial (Gpam)
3. Stearoyl-CoA + LPA(18:0/0:0) => Coenzyme A + PA(18:0/18:0); catalyst: 1-acyl-sn-glycerol-3-phosphate acyltransferase epsilon (Agpat5)
4. Transport: PA(18:0/18:0) [Mitochondrial Outer Membrane] => PA(18:0/18:0) [Mitochondrial Inner Membrane]
5. Cytidine triphosphate + PA(18:0/18:0) => Pyrophosphate + CDP-DG(18:0/18:0); catalyst: Phosphatidate cytidylyltransferase 2 (Cds2); EC 2.7.7.41
6. CDP-DG(18:0/18:0) + Glycerol 3-phosphate => Cytidine monophosphate + PGP(18:0/18:0); catalyst: CDP-diacylglycerol--glycerol-3-phosphate 3-phosphatidyltransferase, mitochondrial (Pgs1); EC 2.7.8.5
7. Water + PGP(18:0/18:0) => PG(18:0/18:0) + Phosphate; catalyst: Phosphatidylglycerophosphatase and protein-tyrosine phosphatase 1 (Ptpmt1)
8. CDP-DG(22:6(4Z,7Z,10Z,13Z,16Z,19Z)/18:1(9Z)) + PG(18:0/18:0) => Cytidine monophosphate + CL(18:0/18:0/22:6(4Z,7Z,10Z,13Z,16Z,19Z)/18:1(9Z)); catalyst: Cardiolipin synthase (CMP-forming) (Crls1)

## Linked pathways
Glycolysis via Dihydroxyacetone phosphate

## Proteins
Glycerol-3-phosphate acyltransferase 1, mitochondrial (Gpam, Q61586); Phosphatidylglycerophosphatase and protein-tyrosine phosphatase 1 (Ptpmt1, Q66GT5); CDP-diacylglycerol--glycerol-3-phosphate 3-phosphatidyltransferase, mitochondrial (Pgs1, Q8BHF7); Phosphatidate cytidylyltransferase 2 (Cds2, Q99L43); 1-acyl-sn-glycerol-3-phosphate acyltransferase epsilon (Agpat5, Q9D1E8); Cardiolipin synthase (CMP-forming) (Crls1, Q80ZM8); Glycerol-3-phosphate dehydrogenase [NAD(+)], cytoplasmic (Gpd1, P13707)

## Metabolites
CDP-DG(18:0/18:0); CDP-DG(22:6(4Z,7Z,10Z,13Z,16Z,19Z)/18:1(9Z)); CL(18:0/18:0/22:6(4Z,7Z,10Z,13Z,16Z,19Z)/18:1(9Z)); Coenzyme A; Cytidine monophosphate; Cytidine triphosphate; Dihydroxyacetone phosphate; Glycerol 3-phosphate; Hydrogen Ion; LPA(18:0/0:0); NAD; NADH; PA(18:0/18:0); PG(18:0/18:0); PGP(18:0/18:0); Phosphate; Pyrophosphate; Stearoyl-CoA; Water

## Summary
Cardiolipin (CL) is an important component of the inner mitochondrial membrane where it constitutes about 20% of the total lipid composition. It is essential for the optimal function of numerous enzymes that are involved in mitochondrial energy metabolism (Wikipedia). Cardiolipin biosynthesis occurs mainly in the mitochondria, but there also exists an alternative synthesis route for CDP-diacylglycerol that takes place in the endoplasmic reticulum. This second route may supplement this pathway. All membrane-localized enzymes are coloured dark green in the image. First, dihydroxyacetone phosphate (or glycerone phosphate) from glycolysis is used by the cytosolic enzyme glycerol-3-phosphate dehydrogenase [NAD(+)] to synthesize sn-glycerol 3-phosphate. Second, the mitochondrial outer membrane enzyme glycerol-3-phosphate acyltransferase esterifies an acyl-group to the sn-1 position of sn-glycerol 3-phosphate to form 1-acyl-sn-glycerol 3-phosphate (lysophosphatidic acid or LPA). Third, the enzyme 1-acyl-sn-glycerol-3-phosphate acyltransferase converts LPA into phosphatidic acid (PA or 1,2-diacyl-sn-glycerol 3-phosphate) by esterifying an acyl-group to the sn-2 position of the glycerol backbone. PA is then transferred to the inner mitochondrial membrane to continue cardiolipin synthesis. Fourth, magnesium-dependent phosphatidate cytidylyltransferase catalyzes the conversion of PA into CDP-diacylglycerol. Fifth, CDP-diacylglycerol--glycerol-3-phosphate 3-phosphatidyltransferase synthesizes phosphatidylglycerophosphate (PGP). Sixth, phosphatidylglycerophosphatase and protein-tyrosine phosphatase dephosphorylates PGP to form phosphatidylglycerol (PG). Last, cardiolipin synthase catalyzes the synthesis of cardiolipin by transferring a phosphatidyl group from a second CDP-diacylglycerol to PG. It requires a divalent metal cation cofactor.